Chloroalkane and chloroalkene degradation in Nocardia paucivorans NBRC 100373
Subsystem of 1206734.4 (emmamglass/ProbioticsAndWomensHealth), a genome-scale metabolic model of Nocardia paucivorans NBRC 100373. It holds 11 reactions and 21 genes.
The model file names no subsystems; reactions are grouped by the subsystem or pathway that their identifiers have in BiGG, VMH, KEGG or MetaCyc, so a group may be only a fragment of its pathway.
Identifiers like ngf:FRF71_12745 are KEGG genes, often of other species, which seem to stand in for this genome's matching genes.

- cis-1,3-Dichloropropene + H2O ⇌ cis-3-Chloro-2-propene-1-ol + H+ + Cl- in the cytosol. cis-1,3-Dichloropropene chlorohydrolase (EC 3.8.1.5), encoded by ngf:FRF71_12745 or ncy:NOCYR_0659.
- Dutch liquid + H2O ⇌ 2-Chloroethanol + H+ + Cl- in the cytosol. 1,2-Dichloroethane halidohydrolase (EC 3.8.1.5), encoded by ngf:FRF71_12745 or ncy:NOCYR_0659.
- trans-1,3-Dichloropropene + H2O ⇌ trans-3-Chloro-2-propene-1-ol + H+ + Cl- in the cytosol. trans-1,3-Dichloropropene chlorohydrolase (EC 3.8.1.5), encoded by ngf:FRF71_12745 or ncy:NOCYR_0659.
- Pyrroloquinoline-quinone + 2-Chloroethanol → 2-Chloroethanal + PQQH2 in the cytosol. 2-Chloroethanol:Cytochrome C Oxidoreductase (EC 1.1.2.8), encoded by dge:Dgeo_1149.
- 2-Chloroethanal + H2O + NAD ⇌ Chloroacetic acid + NADH + 2 H+ in the cytosol. Chloroacetaldehyde:NAD+ oxidoreductase (EC 1.2.1.-, 1.2.1.3), encoded by ncy:NOCYR_4389 or ncy:NOCYR_1046 or nno:NONO_c42850.
- NAD + cis-3-Chloro-2-propene-1-ol ⇌ NADH + H+ + cis-3-Chloroallyl aldehyde in the cytosol. cis-3-Chloro-2-propene-1-ol:NAD+ oxidoreductase (EC 1.1.1.1), encoded by nah:F5544_13920 or nfa:NFA_38820 or gob:Gobs_1778 or nad:NCTC11293_04167 or nfr:ERS450000_01215 or hya:HY04AAS1_1631 or amd:AMED_7375 or msm:MSMEG_6616 or mdx:BTO20_12475.
- cis-3-Chloroallyl aldehyde + H2O → cis-3-Chloroacrylic acid + 3 H+ in the cytosol. rxn06890 (EC 1.2.1.3), encoded by ncy:NOCYR_4389 or ncy:NOCYR_1046 or nno:NONO_c42850.
- Ethyne + H2O + ATP + H+ + Reducedferredoxin ⇌ Ethylene + ADP + Phosphate + Oxidizedferredoxin in the cytosol. Reduced Ferredoxin:Acetylene Oxidoreductase (Atp-Hydrolysing) (EC 1.18.6.1), encoded by geo:Geob_2455.
- Ethylene + NADH + O2 + H+ → H2O + NAD + Ethylene oxide in the cytosol. rxn03744 (EC 1.14.13.69), encoded by mhib:MHIB_39870 or msa:Mycsm_01889 or nca:Noca_4807.
- 1,2-Ethanediol → Ethylene oxide + H2O in the cytosol. ethylene oxide hydrolase (EC 3.3.2.10), encoded by tbh:Tbon_07320.
- H2O + NAD + Formaldehyde ⇌ NADH + Formate + 2 H+ in the cytosol. Formaldehyde dehydrogenase (EC 1.2.1.46), encoded by malk:MalAC0309_0109.

Genes: ncy:NOCYR_4389, ncy:NOCYR_1046, nno:NONO_c42850, ngf:FRF71_12745, ncy:NOCYR_0659, dge:Dgeo_1149, nah:F5544_13920, nfa:NFA_38820, gob:Gobs_1778, nad:NCTC11293_04167, nfr:ERS450000_01215, hya:HY04AAS1_1631, amd:AMED_7375, msm:MSMEG_6616, mdx:BTO20_12475, geo:Geob_2455, tbh:Tbon_07320, malk:MalAC0309_0109, mhib:MHIB_39870, msa:Mycsm_01889, nca:Noca_4807